Thiamine metabolism - Streptomyces sp. RLB1-33
KEGG pathway strl00730
Organism: Streptomyces sp. RLB1-33 (Prokaryotes > Bacteria > Actinomycetota > Streptomyces)
Genes are placed on KEGG's reference pathway by orthology. The organism may not use every step.
Class: Metabolism > Metabolism of cofactors and vitamins

Thiamine biosynthesis, prokaryotes, AIR (+ DXP/glycine) => TMP/TPP (module M00895, partly present):
Step 1: Sulfur-carrier protein => Adenylyl-[sulfur-carrier protein]. Reaction R07459. No gene is listed for this step.
Step 2: Adenylyl-[sulfur-carrier protein] => Thiocarboxy-[sulfur-carrier protein]. Reaction R07461. No gene is listed for this step.
Step 3: New starting compound: Glycine => Iminoglycine. Glycine + Oxygen <=> Iminoglycine + Hydrogen peroxide (R07463, EC 1.4.3.19). Catalysed by glycine oxidase: thiO (HEP84_16510).
Step 4: 1-Deoxy-D-xylulose 5-phosphate + Iminoglycine + Thiocarboxy-[sulfur-carrier protein] => 2-[(2R,5Z)-2-Carboxy-4-methylthiazol-5(2H)-ylidene]ethyl phosphate. 1-Deoxy-D-xylulose 5-phosphate + Iminoglycine + Thiocarboxy-[sulfur-carrier protein] <=> 2-[(2R,5Z)-2-Carboxy-4-methylthiazol-5(2H)-ylidene]ethyl phosphate + Sulfur-carrier protein + 2 H2O (R10247, EC 2.8.1.10). Catalysed by thiazole synthase: HEP84_16520.
Step 5: 2-[(2R,5Z)-2-Carboxy-4-methylthiazol-5(2H)-ylidene]ethyl phosphate => 2-(2-Carboxy-4-methylthiazol-5-yl)ethyl phosphate. Reaction R09977. No gene is listed for this step.
Step 6: New starting compound: Aminoimidazole ribotide => 4-Amino-2-methyl-5-(phosphooxymethyl)pyrimidine. Aminoimidazole ribotide + S-Adenosyl-L-methionine <=> 4-Amino-2-methyl-5-(phosphooxymethyl)pyrimidine + 5'-Deoxyadenosine + L-Methionine + Formate + CO (R03472, EC 4.1.99.17). Catalysed by phosphomethylpyrimidine synthase: thiC (HEP84_26275).
Step 7: 4-Amino-2-methyl-5-(phosphooxymethyl)pyrimidine => 4-Amino-5-hydroxymethyl-2-methylpyrimidine diphosphate. ATP + 4-Amino-2-methyl-5-(phosphooxymethyl)pyrimidine <=> ADP + 4-Amino-5-hydroxymethyl-2-methylpyrimidine diphosphate (R04509, EC 2.7.4.7). Catalysed by hydroxymethylpyrimidine/phosphomethylpyrimidine kinase: thiD (HEP84_44175).
Step 8: 4-Amino-5-hydroxymethyl-2-methylpyrimidine diphosphate + 2-(2-Carboxy-4-methylthiazol-5-yl)ethyl phosphate => Thiamin monophosphate. Reaction R10712. No gene is listed for this step.
Step 9: Thiamin monophosphate => Thiamin diphosphate. ATP + Thiamin monophosphate <=> ADP + Thiamin diphosphate (R00617, EC 2.7.4.16). Catalysed by thiamine-monophosphate kinase: HEP84_35470.

Further reactions:
  Thiamin monophosphate => Thiamine. Thiamin monophosphate + H2O <=> Thiamine + Orthophosphate (R02135, EC 3.1.3.100). Catalysed by ribosome biogenesis GTPase / thiamine phosphate phosphatase: rsgA (HEP84_33470), rsgA (HEP84_39160).
  4-Amino-5-hydroxymethyl-2-methylpyrimidine => 4-Amino-2-methyl-5-(phosphooxymethyl)pyrimidine. ATP + 4-Amino-5-hydroxymethyl-2-methylpyrimidine <=> ADP + 4-Amino-2-methyl-5-(phosphooxymethyl)pyrimidine (R03471, EC 2.7.1.49). Catalysed by hydroxymethylpyrimidine/phosphomethylpyrimidine kinase: thiD.
  Thiamin diphosphate => Thiamin monophosphate. Thiamin diphosphate + H2O <=> Thiamin monophosphate + Orthophosphate (R00615, EC 3.6.1.15, 3.6.1.-). Catalysed by nucleoside-triphosphatase: HEP84_01070; ribosome biogenesis GTPase / thiamine phosphate phosphatase: rsgA.
  Thiamin diphosphate => Thiamin triphosphate. Thiamin diphosphate + ADP <=> Thiamin triphosphate + AMP (R11319, EC 2.7.4.3). Catalysed by adenylate kinase: HEP84_30615.
  D-Glyceraldehyde 3-phosphate + Pyruvate => 1-Deoxy-D-xylulose 5-phosphate. Pyruvate + D-Glyceraldehyde 3-phosphate <=> 1-Deoxy-D-xylulose 5-phosphate + CO2 (R05636, EC 2.2.1.7). Catalysed by 1-deoxy-D-xylulose-5-phosphate synthase: dxs (HEP84_38005), dxs (HEP84_43745).
  [Enzyme]-cysteine + L-Cysteine => [Enzyme]-S-sulfanylcysteine. [Enzyme]-cysteine + L-Cysteine <=> [Enzyme]-S-sulfanylcysteine + L-Alanine (R07460, EC 2.8.1.7). Catalysed by cysteine desulfurase: HEP84_16750, HEP84_34960.
